# Biosynthesis of secondary metabolites - Bdellovibrio bacteriovorus HD100 (part 2 of 2)
KEGG pathway bba01110
Organism: Bdellovibrio bacteriovorus HD100 (Prokaryotes > Bacteria > Bdellovibrionota > Bdellovibrio)
The steps and any description are KEGG's general ones. This genome's genes are matched to them by orthology.

Further reactions:
  Acyl-carrier protein + Malonyl-CoA <=> Malonyl-[acyl-carrier protein]. Malonyl-CoA + Acyl-carrier protein <=> CoA + Malonyl-[acyl-carrier protein] (R01626, EC 2.3.1.39). Catalysed by [acyl-carrier-protein] S-malonyltransferase: fabD (Bd2013), fabD (Bd3096).
  Acetyl-CoA <=> Malonyl-CoA. ATP + Acetyl-CoA + HCO3- <=> ADP + Orthophosphate + Malonyl-CoA (R00742, EC 6.4.1.2). Catalysed by acetyl-CoA carboxylase, biotin carboxylase subunit: Bd3861.
  Acetaldehyde <=> Acetate. Acetaldehyde + NAD+ + H2O <=> Acetate + NADH + H+ (R00710, EC 1.2.1.3). Catalysed by aldehyde dehydrogenase (NAD+): aldH (Bd2266).
  Acetate <=> Acetyl-CoA. ATP + Acetate + CoA <=> AMP + Diphosphate + Acetyl-CoA (R00235, EC 6.2.1.1). Catalysed by acetyl-CoA synthetase: Bd0504, acs (Bd1306).
  Propanoyl-CoA + Acetyl-CoA <=> 2-Methylacetoacetyl-CoA. Propanoyl-CoA + Acetyl-CoA <=> CoA + 2-Methylacetoacetyl-CoA (R00927, EC 2.3.1.16). Catalysed by acetyl-CoA acyltransferase: Bd1835.
  Malonyl-CoA <=> Dodecanoyl-[acyl-carrier protein]. Malonyl-CoA + Acetyl-CoA <=> Dodecanoyl-[acyl-carrier protein] (R11671). Catalysed by 3-oxoacyl-[acyl-carrier protein] reductase: fabG (Bd0281), Bd0506, fabG (Bd2012); [acyl-carrier-protein] S-malonyltransferase: fabD.
  L-Aspartate <=> Oxaloacetate. L-Aspartate + 2-Oxoglutarate <=> Oxaloacetate + L-Glutamate (R00355, EC 2.6.1.1). Catalysed by aspartate aminotransferase: aspC.
  Pyruvate <=> Phosphoenolpyruvate. ATP + Pyruvate <=> ADP + Phosphoenolpyruvate (R00200, EC 2.7.1.40). Catalysed by pyruvate kinase: pykA (Bd2099).
  Pyruvate <=> Acetyl-CoA. Pyruvate + CoA + NAD+ <=> Acetyl-CoA + CO2 + NADH + H+ (R00209, EC 1.2.1.104). Catalysed by pyruvate dehydrogenase E1 component: ace (Bd0394); dihydrolipoyl dehydrogenase: pdhD, lpdA; pyruvate dehydrogenase E2 component (dihydrolipoyllysine-residue acetyltransferase): pdhC (Bd0779).
  Dopamine <=> 3,4-Dihydroxyphenylacetaldehyde. Dopamine + H2O + Oxygen <=> 3,4-Dihydroxyphenylacetaldehyde + Ammonia + Hydrogen peroxide (R04300, EC 1.4.3.4). Catalysed by monoamine oxidase: Bd2540.
  L-Tyrosine <=> 3-(4-Hydroxyphenyl)pyruvate. L-Tyrosine + 2-Oxoglutarate <=> 3-(4-Hydroxyphenyl)pyruvate + L-Glutamate (R00734, EC 2.6.1.1, 2.6.1.9). Catalysed by aspartate aminotransferase: aspC; histidinol-phosphate aminotransferase: hisC.
  all-trans-Neurosporene <=> beta-Zeacarotene (R04801, EC 5.5.1.19). Catalysed by lycopene beta-cyclase: Bd1730.
  Dimethylallyl diphosphate <=> tRNA containing 6-isopentenyladenosine. Dimethylallyl diphosphate + tRNA adenine <=> Diphosphate + tRNA containing 6-isopentenyladenosine (R01122, EC 2.5.1.75). Catalysed by tRNA dimethylallyltransferase: miaA (Bd1565).
  Menaquinone <=> Menaquinol. Menaquinone + H+ + NADH <=> Menaquinol + NAD+ (R02964, EC 1.6.5.2). Catalysed by NAD(P)H dehydrogenase (quinone): Bd3715; NAD(P)H dehydrogenase (quinone): ytfG (Bd2906).
  Phylloquinol <=> Phylloquinone. Phylloquinone + NADH + H+ <=> Phylloquinol + NAD+ (R03816, EC 1.6.5.2). Catalysed by NAD(P)H dehydrogenase (quinone): Bd3715; NAD(P)H dehydrogenase (quinone): ytfG.
  L-Valine <=> 3-Methyl-2-oxobutanoic acid. L-Valine + H2O + NAD+ <=> 3-Methyl-2-oxobutanoic acid + Ammonia + NADH + H+ (R01434, EC 1.4.1.9). Catalysed by leucine dehydrogenase: Bd2028.
  L-Isoleucine <=> (S)-3-Methyl-2-oxopentanoic acid. L-Isoleucine + NAD+ + H2O <=> (S)-3-Methyl-2-oxopentanoic acid + Ammonia + NADH + H+ (R02196, EC 1.4.1.9). Catalysed by leucine dehydrogenase: Bd2028.
  2-Oxoglutarate <=> Succinyl-CoA. 2-Oxoglutarate + CoA + NAD+ <=> Succinyl-CoA + CO2 + NADH + H+ (R08549, EC 1.2.1.105). Catalysed by 2-oxoglutarate dehydrogenase E1 component: sucA (Bd2728); dihydrolipoyl dehydrogenase: pdhD, lpdA; 2-oxoglutarate dehydrogenase E2 component (dihydrolipoamide succinyltransferase): sucB (Bd2729).
  Uroporphyrinogen I <=> Coproporphyrinogen I. Uroporphyrinogen I <=> Coproporphyrinogen I + 4 CO2 (R04972, EC 4.1.1.37). Catalysed by uroporphyrinogen decarboxylase: hemE.
  Coproporphyrinogen III <=> Coproporphyrin III. Coproporphyrinogen III + 3 Oxygen <=> Coproporphyrin III + 3 Hydrogen peroxide (R04178, EC 1.3.3.15). Catalysed by protoporphyrinogen/coproporphyrinogen III oxidase: hemG.
  Heme <=> Heme O. Heme + H2O + trans,trans-Farnesyl diphosphate <=> Heme O + Diphosphate (R07411, EC 2.5.1.141). Catalysed by heme o synthase: ctaB (Bd0290).
  Heme O <=> Heme A. Heme O + H2O + 2 Acceptor <=> Heme A + 2 Reduced acceptor (R07412, EC 1.17.99.9). Catalysed by heme a synthase: ctaA (Bd2217).
  3-Phospho-D-glycerate <=> 3-Phospho-D-glyceroyl phosphate. ATP + 3-Phospho-D-glycerate <=> ADP + 3-Phospho-D-glyceroyl phosphate (R01512, EC 2.7.2.3). Catalysed by phosphoglycerate kinase: pgk (Bd1050).
  3-Phospho-D-glycerate <=> 3-Phosphonooxypyruvate. 3-Phospho-D-glycerate + NAD+ <=> 3-Phosphonooxypyruvate + NADH + H+ (R01513, EC 1.1.1.95). Catalysed by D-3-phosphoglycerate dehydrogenase / 2-oxoglutarate reductase: serA (Bd1461), serA (Bd2892).
  L-Serine <=> Pyruvate. L-Serine <=> Pyruvate + Ammonia (R00220, EC 4.3.1.19). Catalysed by threonine dehydratase: ilvA (Bd1056).
  L-Serine <=> L-Cysteine. L-Serine + Hydrogen sulfide <=> L-Cysteine + H2O (R00891, EC 4.2.1.22). Catalysed by cystathionine beta-synthase: Bd3796.
  L-Serine <=> L-Cystathionine. L-Serine + L-Homocysteine <=> L-Cystathionine + H2O (R01290, EC 4.2.1.22). Catalysed by cystathionine beta-synthase: Bd3796.
  L-Cystathionine <=> L-Cysteine. L-Cystathionine + H2O <=> L-Cysteine + Ammonia + 2-Oxobutanoate (R01001, EC 4.4.1.1). Catalysed by cystathionine gamma-lyase: metB (Bd3795).
  2-Oxo-5-methylthiopentanoic acid <=> Homomethionine. 2-Oxo-5-methylthiopentanoic acid + L-Amino acid <=> Homomethionine + 2-Oxo acid (R08622, EC 2.6.1.-). Catalysed by branched-chain amino acid aminotransferase: ilvE.
  2-Phospho-D-glycerate <=> Phosphoenolpyruvate. 2-Phospho-D-glycerate <=> Phosphoenolpyruvate + H2O (R00658, EC 4.2.1.11). Catalysed by enolase 1/2/3: eno (Bd0796).
  2-Phospho-D-glycerate <=> 3-Phospho-D-glycerate (R01518, EC 5.4.2.11). Catalysed by 2,3-bisphosphoglycerate-dependent phosphoglycerate mutase: gpmA (Bd2727).
  Ammonia <=> L-Glutamine. L-Glutamine + H2O <=> L-Glutamate + Ammonia (R00256, EC 3.5.1.2, 6.3.5.5). Catalysed by carbamoyl-phosphate synthase large subunit: carB; carbamoyl-phosphate synthase small subunit: carA; phosphoribosylformylglycinamidine synthase subunit PurQ / glutaminase: purQ (Bd3003).
  L-Proline <=> (S)-1-Pyrroline-5-carboxylate. L-Proline + NAD+ <=> (S)-1-Pyrroline-5-carboxylate + NADH + H+ (R01248, EC 1.5.1.2). Catalysed by pyrroline-5-carboxylate reductase: proC (Bd0465).
  L-Proline <=> (S)-1-Pyrroline-5-carboxylate. L-Proline + NADP+ <=> (S)-1-Pyrroline-5-carboxylate + NADPH + H+ (R01251, EC 1.5.1.2). Catalysed by pyrroline-5-carboxylate reductase: proC.
  L-Proline <=> (S)-1-Pyrroline-5-carboxylate. L-Proline + Quinone <=> (S)-1-Pyrroline-5-carboxylate + Hydroquinone (R01253, EC 1.5.5.2). Catalysed by RHH-type transcriptional regulator, proline utilization regulon repressor / proline dehydrogenase / delta 1-pyrroline-5-carboxylate dehydrogenase: putA (Bd1251).
  ATP + Glycerol <=> ADP + sn-Glycerol 3-phosphate (R00847, EC 2.7.1.30). Catalysed by glycerol kinase: glpK (Bd2718).
  Links D-Glyceraldehyde and D-Glycerate. D-Glyceraldehyde + NAD+ + H2O <=> D-Glycerate + NADH + H+ (R01752, EC 1.2.1.3). Catalysed by aldehyde dehydrogenase (NAD+): aldH.
  Phosphatidate <=> CDP-diacylglycerol. CDP-diacylglycerol + H2O <=> CMP + Phosphatidate (R01797, EC 3.6.1.26). Catalysed by CDP-diacylglycerol pyrophosphatase: cdh (Bd0518).
  CDP-diacylglycerol <=> Phosphatidylserine. CDP-diacylglycerol + L-Serine <=> CMP + Phosphatidylserine (R01800, EC 2.7.8.8). Catalysed by CDP-diacylglycerol---serine O-phosphatidyltransferase: pssA (Bd0483).
  Phosphatidylserine <=> Phosphatidylethanolamine. Phosphatidylserine <=> Phosphatidylethanolamine + CO2 (R02055, EC 4.1.1.65). Catalysed by phosphatidylserine decarboxylase: psd (Bd1861).
  Phosphatidate <=> CDP-diacylglycerol. CTP + Phosphatidate <=> Diphosphate + CDP-diacylglycerol (R01799, EC 2.7.7.41). Catalysed by phosphatidate cytidylyltransferase: Bd2894, cdsA (Bd3786).
  Phosphatidate <=> 1-Acyl-sn-glycerol 3-phosphate. Phosphatidate + CoA <=> 1-Acyl-sn-glycerol 3-phosphate + Acyl-CoA (R02241, EC 2.3.1.51). Catalysed by 1-acyl-sn-glycerol-3-phosphate acyltransferase: Bd1844, Bd2895.
  ADP <=> ATP. ATP + NDP <=> ADP + Nucleoside triphosphate (R00331, EC 2.7.4.6). Catalysed by nucleoside-diphosphate kinase: ndk (Bd3827).
  S-Adenosylmethioninamine + Putrescine <=> Spermidine. S-Adenosylmethioninamine + Putrescine <=> 5'-Methylthioadenosine + Spermidine (R01920, EC 2.5.1.16). Catalysed by spermidine synthase: Bd3616.
  sn-Glycerol 3-phosphate <=> Glycerone phosphate. sn-Glycerol 3-phosphate + FAD <=> Glycerone phosphate + FADH2 (R00848, EC 1.1.5.3). Catalysed by glycerol-3-phosphate dehydrogenase: glpD (Bd0208).
  D-Ribulose 5-phosphate <=> D-Xylulose 5-phosphate (R01529, EC 5.1.3.1). Catalysed by ribulose-phosphate 3-epimerase: Bd2756.
  2-Polyprenyl-6-methoxy-1,4-benzoquinone <=> 2-Polyprenyl-3-methyl-6-methoxy-1,4-benzoquinone. 2-Polyprenyl-6-methoxy-1,4-benzoquinone + S-Adenosyl-L-methionine <=> 2-Polyprenyl-3-methyl-6-methoxy-1,4-benzoquinone + S-Adenosyl-L-homocysteine (R08774). Catalysed by demethylmenaquinone methyltransferase / 2-methoxy-6-polyprenyl-1,4-benzoquinol methylase: ubiE.
  D-Fructose 6-phosphate <=> D-Fructose 1,6-bisphosphate. ATP + D-Fructose 6-phosphate <=> ADP + D-Fructose 1,6-bisphosphate (R00756, EC 2.7.1.11). Catalysed by 6-phosphofructokinase 1: unnamed protein product (Bd3384).
  D-Fructose 1,6-bisphosphate <=> Glycerone phosphate + D-Glyceraldehyde 3-phosphate (R01068, EC 4.1.2.13). Catalysed by fructose-bisphosphate aldolase, class I: fba (Bd2339).
  D-Glyceraldehyde 3-phosphate <=> Glycerone phosphate (R01015, EC 5.3.1.1). Catalysed by triosephosphate isomerase (TIM): tpiA (Bd1051).
  D-Glyceraldehyde 3-phosphate <=> 3-Phospho-D-glyceroyl phosphate. D-Glyceraldehyde 3-phosphate + Orthophosphate + NAD+ <=> 3-Phospho-D-glyceroyl phosphate + NADH + H+ (R01061, EC 1.2.1.12). Catalysed by glyceraldehyde 3-phosphate dehydrogenase (phosphorylating): gapdh (Bd1049).
  D-Glyceraldehyde 3-phosphate + D-Fructose 6-phosphate <=> D-Erythrose 4-phosphate + D-Xylulose 5-phosphate. D-Fructose 6-phosphate + D-Glyceraldehyde 3-phosphate <=> D-Erythrose 4-phosphate + D-Xylulose 5-phosphate (R01067, EC 2.2.1.1). Catalysed by transketolase: unnamed protein product (Bd3475).
  D-Glyceraldehyde 3-phosphate + Sedoheptulose 7-phosphate <=> D-Xylulose 5-phosphate + D-Ribose 5-phosphate. Sedoheptulose 7-phosphate + D-Glyceraldehyde 3-phosphate <=> D-Ribose 5-phosphate + D-Xylulose 5-phosphate (R01641, EC 2.2.1.1). Catalysed by transketolase: unnamed protein product.
  D-Ribose 5-phosphate <=> 5-Phospho-alpha-D-ribose 1-diphosphate. ATP + D-Ribose 5-phosphate <=> AMP + 5-Phospho-alpha-D-ribose 1-diphosphate (R01049, EC 2.7.6.1). Catalysed by ribose-phosphate pyrophosphokinase: prs (Bd2704).
  D-Ribose 5-phosphate <=> D-Ribulose 5-phosphate (R01056, EC 5.3.1.6). Catalysed by ribose 5-phosphate isomerase B: rpiB (Bd2009).
  D-Glyceraldehyde 3-phosphate + Sedoheptulose 7-phosphate <=> D-Erythrose 4-phosphate + D-Fructose 6-phosphate. Sedoheptulose 7-phosphate + D-Glyceraldehyde 3-phosphate <=> D-Erythrose 4-phosphate + D-Fructose 6-phosphate (R08575, EC 2.2.1.2). Catalysed by transaldolase: talC (Bd0049).
  2-Oxoadipate <=> Glutaryl-CoA. 2-Oxoadipate + CoA + NAD+ <=> Glutaryl-CoA + CO2 + NADH + H+ (R01933, EC 1.2.1.-). Catalysed by dihydrolipoyl dehydrogenase: pdhD, lpdA; 2-oxoglutarate dehydrogenase E2 component (dihydrolipoamide succinyltransferase): sucB.
  L-Arginine <=> Agmatine. L-Arginine <=> Agmatine + CO2 (R00566, EC 4.1.1.19). Catalysed by arginine decarboxylase: speA (Bd0364).
  Agmatine <=> Putrescine. Agmatine + H2O <=> Putrescine + Urea (R01157, EC 3.5.3.11). Catalysed by agmatinase: Bd0356.
  Propanoyl-CoA <=> (S)-Methylmalonyl-CoA. ATP + Propanoyl-CoA + HCO3- <=> ADP + Orthophosphate + (S)-Methylmalonyl-CoA (R01859, EC 6.4.1.3). Catalysed by propionyl-CoA carboxylase beta subunit: pccB (Bd3858).
  Isocitrate <=> 2-Oxoglutarate. Isocitrate + NAD+ <=> 2-Oxoglutarate + CO2 + NADH + H+ (R00709, EC 1.1.1.41). Catalysed by isocitrate dehydrogenase (NAD+): leuB (Bd1264).
  Isocitrate <=> Oxalosuccinate. Isocitrate + NADP+ <=> Oxalosuccinate + NADPH + H+ (R01899, EC 1.1.1.42). Catalysed by isocitrate dehydrogenase: icdA (Bd3723).
  Oxalosuccinate <=> 2-Oxoglutarate. Oxalosuccinate <=> 2-Oxoglutarate + CO2 (R00268, EC 1.1.1.42). Catalysed by isocitrate dehydrogenase: icdA.
  (S)-Malate <=> Fumarate. (S)-Malate <=> Fumarate + H2O (R01082, EC 4.2.1.2). Catalysed by fumarate hydratase, class I: fumB (Bd2151); fumarate hydratase, class II: Bd1318.
  D-Glucose 1-phosphate <=> alpha-D-Glucose 6-phosphate (R00959, EC 5.4.2.2). Catalysed by phosphomannomutase / phosphoglucomutase: pmm.
  alpha-D-Glucose 6-phosphate <=> beta-D-Glucose 6-phosphate (R02739, EC 5.3.1.9). Catalysed by glucose-6-phosphate isomerase: pgi (Bd0741).
  alpha-D-Glucose 6-phosphate <=> beta-D-Fructose 6-phosphate (R02740, EC 5.3.1.9). Catalysed by glucose-6-phosphate isomerase: pgi.
  alpha-D-Glucose 6-phosphate <=> D-Fructose 6-phosphate (R13199, EC 5.3.1.9). Catalysed by glucose-6-phosphate isomerase: pgi.
  D-Glucose 1-phosphate <=> D-Glucose 6-phosphate (R08639, EC 5.4.2.2). Catalysed by phosphomannomutase / phosphoglucomutase: pmm.
  D-Glucose 6-phosphate <=> D-Glucose. ATP + D-Glucose <=> ADP + D-Glucose 6-phosphate (R00299, EC 2.7.1.2). Catalysed by glucokinase: glk (Bd1223).
  D-Glucose 6-phosphate <=> D-Fructose 6-phosphate (R00771, EC 5.3.1.9). Catalysed by glucose-6-phosphate isomerase: pgi.
  1D-myo-Inositol 3-phosphate <=> myo-Inositol. 1D-myo-Inositol 3-phosphate + H2O <=> myo-Inositol + Orthophosphate (R01187, EC 3.1.3.25). Catalysed by myo-inositol-1(or 4)-monophosphatase: suhB (Bd3335).
  Starch <=> D-Glucose 1-phosphate. Starch + Orthophosphate <=> Amylose + D-Glucose 1-phosphate (R02111, EC 2.4.1.1). Catalysed by pullulanase: amyX (Bd1228).
  Starch <=> Maltose + Dextrin. Starch <=> Dextrin + Maltose (R02112, EC 3.2.1.1). Catalysed by alpha-amylase: amy (Bd1224).
  Maltodextrin <=> Maltose. Maltodextrin + H2O <=> Maltose (R11262, EC 3.2.1.1). Catalysed by alpha-amylase: amy.
  Succinate <=> Succinyl-CoA. ATP + Succinate + CoA <=> ADP + Orthophosphate + Succinyl-CoA (R00405, EC 6.2.1.5). Catalysed by succinyl-CoA synthetase alpha subunit: sucD (Bd3811); succinyl-CoA synthetase beta subunit: sucC (Bd3810).
  Succinate <=> Fumarate. Quinone + Succinate <=> Hydroquinone + Fumarate (R02164, EC 1.3.5.1). Catalysed by succinate dehydrogenase flavoprotein subunit: sdhA (Bd0025); succinate dehydrogenase iron-sulfur subunit: sdhB (Bd0026); succinate dehydrogenase cytochrome b subunit: sdhC (Bd0024).
  Succinate <=> Succinyl-CoA. Succinyl-CoA + Acetate <=> Acetyl-CoA + Succinate (R10343, EC 2.8.3.18). Catalysed by succinyl-CoA:acetate CoA-transferase: Bd1620.
  L-Threonine <=> Glycine. L-Threonine <=> Glycine + Acetaldehyde (R00751, EC 4.1.2.48). Catalysed by threonine aldolase: lta (Bd1811).
  L-Threonine <=> 2-Oxobutanoate. L-Threonine <=> 2-Oxobutanoate + Ammonia (R00996, EC 4.3.1.19). Catalysed by threonine dehydratase: ilvA.
  Penicillin <=> 6-Aminopenicillanate. Penicillin + H2O <=> Carboxylate + 6-Aminopenicillanate (R02170, EC 3.5.1.11). Catalysed by penicillin G amidase: Bd2313.
  Fe-coproporphyrin III <=> Coproporphyrin III. Fe-coproporphyrin III + 2 H+ <=> Coproporphyrin III + Fe2+ (R11329, EC 4.99.1.9). Catalysed by protoporphyrin/coproporphyrin ferrochelatase: hemH.
  Aminofructose 6-phosphate <=> Iminoerythrose 4-phosphate. Aminofructose 6-phosphate + D-Ribose 5-phosphate <=> Iminoerythrose 4-phosphate + Sedoheptulose 7-phosphate (R06590, EC 2.2.1.1). Catalysed by transketolase: unnamed protein product.
  AMP <=> ADP. ATP + AMP <=> 2 ADP (R00127, EC 2.7.4.3). Catalysed by adenylate kinase: adk (Bd2954).
  IMP <=> 1-(5'-Phosphoribosyl)-5-formamido-4-imidazolecarboxamide. IMP + H2O <=> 1-(5'-Phosphoribosyl)-5-formamido-4-imidazolecarboxamide (R01127, EC 3.5.4.10). Catalysed by phosphoribosylaminoimidazolecarboxamide formyltransferase / IMP cyclohydrolase: purH (Bd3002).
  IMP <=> Xanthosine 5'-phosphate. IMP + NAD+ + H2O <=> Xanthosine 5'-phosphate + NADH + H+ (R01130, EC 1.1.1.205). Catalysed by IMP dehydrogenase: guaB (Bd1779), guaB (Bd2081).
  Xanthosine 5'-phosphate <=> Xanthine. Xanthosine 5'-phosphate + Diphosphate <=> Xanthine + 5-Phospho-alpha-D-ribose 1-diphosphate (R02142, EC 2.4.2.8). Catalysed by hypoxanthine phosphoribosyltransferase: hprT (Bd0122), hpt (Bd3219).
  Xanthosine <=> Xanthine. Xanthosine + Orthophosphate <=> Xanthine + alpha-D-Ribose 1-phosphate (R02297, EC 2.4.2.1). Catalysed by purine-nucleoside phosphorylase: pnp (Bd3856).
  L-Asparagine <=> L-Aspartate. L-Asparagine + H2O <=> L-Aspartate + Ammonia (R00485, EC 3.5.1.1). Catalysed by L-asparaginase: aspG (Bd3633).
  Ethanol <=> Acetaldehyde. Ethanol + NADP+ <=> Acetaldehyde + NADPH + H+ (R00746, EC 1.1.1.2). Catalysed by alcohol dehydrogenase (NADP+): adhA (Bd0900).
  Ethanol <=> Acetaldehyde. Ethanol + NAD+ <=> Acetaldehyde + NADH + H+ (R00754, EC 1.1.1.1). Catalysed by S-(hydroxymethyl)glutathione dehydrogenase / alcohol dehydrogenase: adhC (Bd0898); alcohol dehydrogenase, propanol-preferring: adh (Bd2813).
  5-Phosphoribosylamine <=> 5-Phospho-alpha-D-ribose 1-diphosphate. 5-Phosphoribosylamine + Diphosphate + L-Glutamate <=> L-Glutamine + 5-Phospho-alpha-D-ribose 1-diphosphate + H2O (R01072, EC 2.4.2.14). Catalysed by amidophosphoribosyltransferase: purF (Bd3009).
  L-Leucine <=> 4-Methyl-2-oxopentanoate. L-Leucine + H2O + NAD+ <=> 4-Methyl-2-oxopentanoate + Ammonia + NADH + H+ (R01088, EC 1.4.1.9). Catalysed by leucine dehydrogenase: Bd2028.
  L-Leucine <=> 4-Methyl-2-oxopentanoate. L-Leucine + 2-Oxoglutarate <=> 4-Methyl-2-oxopentanoate + L-Glutamate (R01090, EC 2.6.1.42). Catalysed by branched-chain amino acid aminotransferase: ilvE.
  beta-D-Glucose <=> beta-D-Glucose 6-phosphate. ATP + beta-D-Glucose <=> ADP + beta-D-Glucose 6-phosphate (R01600, EC 2.7.1.2). Catalysed by glucokinase: glk.
  alpha-D-Glucose <=> alpha-D-Glucose 6-phosphate. ATP + alpha-D-Glucose <=> ADP + alpha-D-Glucose 6-phosphate (R01786, EC 2.7.1.2). Catalysed by glucokinase: glk.
  (S)-3-Hydroxybutanoyl-CoA <=> Acetoacetyl-CoA. (S)-3-Hydroxybutanoyl-CoA + NAD+ <=> Acetoacetyl-CoA + NADH + H+ (R01975, EC 1.1.1.35). Catalysed by 3-hydroxyacyl-CoA dehydrogenase / enoyl-CoA hydratase / 3-hydroxybutyryl-CoA epimerase: Bd1836.
  (S)-3-Hydroxybutanoyl-CoA <=> Crotonoyl-CoA. (S)-3-Hydroxybutanoyl-CoA <=> Crotonoyl-CoA + H2O (R03026, EC 4.2.1.150, 4.2.1.17). Catalysed by short-chain-enoyl-CoA hydratase: unnamed protein product (Bd1852); 3-hydroxyacyl-CoA dehydrogenase / enoyl-CoA hydratase / 3-hydroxybutyryl-CoA epimerase: Bd1836.
  5-Phosphoribosylamine <=> 5'-Phosphoribosylglycinamide. ATP + 5-Phosphoribosylamine + Glycine <=> ADP + Orthophosphate + 5'-Phosphoribosylglycinamide (R04144, EC 6.3.4.13). Catalysed by phosphoribosylamine---glycine ligase: purD (Bd3006).
  5'-Phosphoribosylglycinamide <=> 5'-Phosphoribosyl-N-formylglycinamide. 10-Formyltetrahydrofolate + 5'-Phosphoribosylglycinamide <=> Tetrahydrofolate + 5'-Phosphoribosyl-N-formylglycinamide (R04325, EC 2.1.2.2). Catalysed by phosphoribosylglycinamide formyltransferase 1: purN (Bd3005).
  5'-Phosphoribosyl-N-formylglycinamide <=> 2-(Formamido)-N1-(5'-phosphoribosyl)acetamidine. ATP + 5'-Phosphoribosyl-N-formylglycinamide + L-Glutamine + H2O <=> ADP + Orthophosphate + 2-(Formamido)-N1-(5'-phosphoribosyl)acetamidine + L-Glutamate (R04463, EC 6.3.5.3). Catalysed by phosphoribosylformylglycinamidine synthase subunit PurQ / glutaminase: purQ; phosphoribosylformylglycinamidine synthase subunit PurSL: purL (Bd3004).
  2-(Formamido)-N1-(5'-phosphoribosyl)acetamidine <=> Aminoimidazole ribotide. ATP + 2-(Formamido)-N1-(5'-phosphoribosyl)acetamidine <=> ADP + Orthophosphate + Aminoimidazole ribotide (R04208, EC 6.3.3.1). Catalysed by phosphoribosylformylglycinamidine cyclo-ligase: purM (Bd3001).
  5-Carboxyamino-1-(5-phospho-D-ribosyl)imidazole <=> 1-(5-Phospho-D-ribosyl)-5-amino-4-imidazolecarboxylate (R07405, EC 5.4.99.18). Catalysed by 5-(carboxyamino)imidazole ribonucleotide mutase: purE (Bd3008).
  1-(5-Phospho-D-ribosyl)-5-amino-4-imidazolecarboxylate <=> 1-(5'-Phosphoribosyl)-5-amino-4-(N-succinocarboxamide)-imidazole. ATP + 1-(5-Phospho-D-ribosyl)-5-amino-4-imidazolecarboxylate + L-Aspartate <=> ADP + Orthophosphate + 1-(5'-Phosphoribosyl)-5-amino-4-(N-succinocarboxamide)-imidazole (R04591, EC 6.3.2.6). Catalysed by phosphoribosylaminoimidazole-succinocarboxamide synthase: Bd3007.
  1-(5'-Phosphoribosyl)-5-amino-4-(N-succinocarboxamide)-imidazole <=> 1-(5'-Phosphoribosyl)-5-amino-4-imidazolecarboxamide. 1-(5'-Phosphoribosyl)-5-amino-4-(N-succinocarboxamide)-imidazole <=> Fumarate + 1-(5'-Phosphoribosyl)-5-amino-4-imidazolecarboxamide (R04559, EC 4.3.2.2). Catalysed by adenylosuccinate lyase: purB (Bd1949).
  1-(5'-Phosphoribosyl)-5-amino-4-imidazolecarboxamide <=> 1-(5'-Phosphoribosyl)-5-formamido-4-imidazolecarboxamide. 10-Formyltetrahydrofolate + 1-(5'-Phosphoribosyl)-5-amino-4-imidazolecarboxamide <=> Tetrahydrofolate + 1-(5'-Phosphoribosyl)-5-formamido-4-imidazolecarboxamide (R04560, EC 2.1.2.3). Catalysed by phosphoribosylaminoimidazolecarboxamide formyltransferase / IMP cyclohydrolase: purH.
  (2S,3S)-3-Hydroxy-2-methylbutanoyl-CoA <=> 2-Methylacetoacetyl-CoA. (2S,3S)-3-Hydroxy-2-methylbutanoyl-CoA + NAD+ <=> 2-Methylacetoacetyl-CoA + NADH + H+ (R04203, EC 1.1.1.35). Catalysed by 3-hydroxyacyl-CoA dehydrogenase / enoyl-CoA hydratase / 3-hydroxybutyryl-CoA epimerase: Bd1836.
  (2S,3S)-3-Hydroxy-2-methylbutanoyl-CoA <=> 2-Methylbut-2-enoyl-CoA. (2S,3S)-3-Hydroxy-2-methylbutanoyl-CoA <=> 2-Methylbut-2-enoyl-CoA + H2O (R04204, EC 4.2.1.17). Catalysed by 3-hydroxyacyl-CoA dehydrogenase / enoyl-CoA hydratase / 3-hydroxybutyryl-CoA epimerase: Bd1836.
  2-Octaprenyl-6-methoxy-1,4-benzoquinone <=> 2-Octaprenyl-3-methyl-6-methoxy-1,4-benzoquinone. 2-Octaprenyl-6-methoxy-1,4-benzoquinone + S-Adenosyl-L-methionine <=> 2-Octaprenyl-3-methyl-6-methoxy-1,4-benzoquinone + S-Adenosyl-L-homocysteine (R04990). Catalysed by demethylmenaquinone methyltransferase / 2-methoxy-6-polyprenyl-1,4-benzoquinol methylase: ubiE.
  2-Octaprenyl-3-methyl-5-hydroxy-6-methoxy-1,4-benzoquinone <=> Ubiquinone-8. 2-Octaprenyl-3-methyl-5-hydroxy-6-methoxy-1,4-benzoquinone + S-Adenosyl-L-methionine <=> Ubiquinone-8 + S-Adenosyl-L-homocysteine (R05614, EC 2.1.1.64). Catalysed by 2-polyprenyl-6-hydroxyphenyl methylase / 3-demethylubiquinone-9 3-methyltransferase: ubiG.
  UDP-glucose <=> D-Glucose 1-phosphate. UTP + D-Glucose 1-phosphate <=> Diphosphate + UDP-glucose (R00289, EC 2.7.7.9). Catalysed by UTP--glucose-1-phosphate uridylyltransferase: galF (Bd3773).
  Sucrose <=> D-Fructose. Sucrose + H2O <=> D-Fructose + D-Glucose (R00801, EC 3.2.1.20). Catalysed by alpha-glucosidase: malA (Bd2279).
  (S)-3-Methyl-2-oxopentanoic acid + Enzyme N6-(lipoyl)lysine <=> [Dihydrolipoyllysine-residue (2-methylpropanoyl)transferase] S-(2-methylbutanoyl)dihydrolipoyllysine + CO2 (R04225, EC 1.2.4.4). Catalysed by 2-oxoisovalerate dehydrogenase E1 component subunit alpha: Bd0972; 2-oxoisovalerate dehydrogenase E1 component subunit beta: Bd0974.
  Prephytoene diphosphate <=> all-trans-Phytoene + Diphosphate (R07270, EC 2.5.1.32). Catalysed by 15-cis-phytoene synthase: pys.
  Enzyme N6-(dihydrolipoyl)lysine + NAD+ <=> Enzyme N6-(lipoyl)lysine + NADH + H+ (R07618, EC 1.8.1.4). Catalysed by dihydrolipoyl dehydrogenase: pdhD, lpdA.

Other genes on the map:
  ppdK (Bd1150): pyruvate phosphate dikinase [K01006; EC 2.7.9.1]
  pvcB (Bd1455): pyoverdine biosynthesis protein PvcB [K22874; EC 1.14.20.9, 1.14.20.10]
  pvcA (Bd1454): pyoverdine biosynthesis protein PvcA [K22952; EC 4.1.99.24]

Modules complete in this genome:
  Cysteine biosynthesis, serine => cysteine (M00021)
  C10-C20 isoprenoid biosynthesis, bacteria (M00364)
  Lycopene biosynthesis, geranylgeranyl-PP => lycopene (M00097)
  Aerobactin biosynthesis, lysine => aerobactin (M00918)

Related pathways:
  Glycolysis / Gluconeogenesis; Citrate cycle (TCA cycle); Pentose phosphate pathway; Ubiquinone and other terpenoid-quinone biosynthesis; Arginine biosynthesis; Purine metabolism; Alanine, aspartate and glutamate metabolism; Glycine, serine and threonine metabolism; Monobactam biosynthesis; Cysteine and methionine metabolism; Valine, leucine and isoleucine degradation; Valine, leucine and isoleucine biosynthesis; Lysine biosynthesis; Histidine metabolism; Tryptophan metabolism; Phenylalanine, tyrosine and tryptophan biosynthesis; Novobiocin biosynthesis; Cyanoamino acid metabolism; Starch and sucrose metabolism; Streptomycin biosynthesis; Polyketide sugar unit biosynthesis; Acarbose and validamycin biosynthesis; Glycerophospholipid metabolism; alpha-Linolenic acid metabolism; Glyoxylate and dicarboxylate metabolism; Butanoate metabolism; Riboflavin metabolism; Pantothenate and CoA biosynthesis; Porphyrin metabolism; Terpenoid backbone biosynthesis; Carotenoid biosynthesis; Biosynthesis of various other secondary metabolites; Biosynthesis of various plant secondary metabolites
